One subsystem of Path2Models BMID000000141645, a genome-scale metabolic model of Lactobacillus casei (strain ATCC 334): 4 reactions and 3 genes.
The model assigns no subsystems; reactions are grouped by the KEGG pathway of their KEGG reaction, so a group may be only a fragment of its pathway. Arrows are two-way because the pipeline did not curate directions.

reaction | equation | compartment | EC | gene rule | PMID
ATP:FMN adenylyltransferase | H(+) + ATP + flavin mononucleotide ⇌ diphosphate(3-) + FAD | intracellular | 2.7.7.2 | LSEI_1569 or MetaCyc_GH4S_1568_MONOMER | -
ATP:riboflavin 5'-phosphotransferase | H(+) + flavin mononucleotide + ADP ⇌ riboflavin + ATP | intracellular | 2.7.1.26 | LSEI_1569 | -
CTP:riboflavin 5'-phosphotransferase | H(+) + CDP + flavin mononucleotide ⇌ riboflavin + CTP(3-) | intracellular | 2.7.1.161 | LSEI_1569 | -
FMNH2:NAD+ oxidoreductase | 2 H(+) + NADH(2-) + flavin mononucleotide ⇌ FMNH2 + NAD(+) | intracellular | 1.5.1.-, 1.5.1.29, 1.5.1.39, 1.5.1.41, 1.5.1.42 | MetaCyc_GH4S_2406_MONOMER | -

Subsystem: Riboflavin metabolism